Methane metabolism in an organism or community that the file does not name
Subsystem of Pseudogracilibacillus_sp_MAG_01_testmultiplegenomes (TheMEMOLab/SalmonMicrobialGenomeAtlas_SMGA), a genome-scale metabolic model of an organism or community that the file does not name. It holds 4 reactions and 3 genes.
The model file names no subsystems; reactions are grouped by the subsystem or pathway that their identifiers have in BiGG, VMH, KEGG or MetaCyc, so a group may be only a fragment of its pathway.

- Reduced glutathione + Formaldehyde <=> Hydroxymethylglutathione in the cytosol. S hydroxymethylglutathione synthase (EC 4.4.1.22), encoded by unknown gene.
- ATP + D-Fructose 6-phosphate => H+ + ADP + D-Fructose 1,6-bisphosphate in the cytosol. ATP D fructose 6 phosphate 1 phosphotransferase (EC 2.7.1.11), encoded by Pseudogracilibacillus_sp._MAG_01__testmultiplegenomes.RAST.CDS.917.
- H2O + D-Fructose 1,6-bisphosphate => Phosphate + D-Fructose 6-phosphate in the cytosol. D Fructose 1 6 bisphosphate 1 phosphohydrolase (EC 3.1.3.11), encoded by Pseudogracilibacillus_sp._MAG_01__testmultiplegenomes.RAST.CDS.838.
- D-Fructose 1,6-bisphosphate <=> Dihydroxyacetone phosphate + Glyceraldehyde 3-phosphate in the cytosol. D fructose 1 6 bisphosphate D glyceraldehyde 3 phosphate lyase glycerone phosphate forming (EC 4.1.2.13), encoded by Pseudogracilibacillus_sp._MAG_01__testmultiplegenomes.RAST.CDS.552.

Genes: Pseudogracilibacillus_sp._MAG_01__testmultiplegenomes.RAST.CDS.917, Pseudogracilibacillus_sp._MAG_01__testmultiplegenomes.RAST.CDS.838, Pseudogracilibacillus_sp._MAG_01__testmultiplegenomes.RAST.CDS.552